Reactions with no subsystem in Acidaminococcus fermentans DSM 20731
Subsystem of EMBL GEMs Acidaminococcus fermentans DSM 20731, a genome-scale metabolic model of Acidaminococcus fermentans DSM 20731. It holds 16 reactions and 12 genes.

1. Alcohol dehydrogenase (ethanol, NADP) (ALCD2yi), EC 1.1.1.71
   Acetaldehyde + H+ + NADPH → Ethanol + NADP+  (cytosol)
   Genes: ACFER_RS04660 [WP_012938263_1]

2. Arsenate reductase (thioredoxin) (ASR2), EC 1.20.4.4
   Arsenate + Reduced thioredoxin → Arsenite + H2O + Oxidized thioredoxin  (cytosol)
   Genes: ACFER_RS07880 [WP_012938893_1]

3. LL-diaminopimelate aminotransferase (DAPNH4T), EC 2.6.1.83
   LL-2,6-Diaminoheptanedioate + 2-Oxoglutarate → L-Glutamate + H+ + H2O + 2,3,4,5-Tetrahydrodipicolinate  (cytosol)
   Genes: ACFER_RS01765 [WP_012937729_1]

4. Biomass reaction (Growth)
   0.000215957 10-Formyltetrahydrofolate + 0.497466 L-Alanine + 0.000215957 S-Adenosyl-L-methionine + 0.286451 L-Arginine + 0.233442 L-Asparagine + 0.233442 L-Aspartate + 52.4155 ATP + 0.00504062 Calcium + 0.00504062 Chloride + 0.000557809 CoA + 9.68419e-05 Co2+ + 0.129292 CTP + 0.000686609 Cu2+ + 0.0886878 L-Cysteine + 0.0253397 DATP + 0.0261638 DCTP + 0.0261638 DGTP + 0.0253397 DTTP + 0.000215957 FAD + 0.00650293 Fe2+ + 0.00756142 Fe3+ + 0.254849 L-Glutamine + 0.254849 L-Glutamate + 0.59329 Glycine + 0.208303 GTP + 47.0666 H2O + 0.0917461 L-Histidine + 0.281354 L-Isoleucine + 0.189029 Potassium + 0.436303 L-Leucine + 0.332324 L-Lysine + 0.148832 L-Methionine + 0.00840103 Magnesium + 0.000215957 5,10-Methylenetetrahydrofolate + 0.000669178 Mn2+ + 9.68419e-05 Menaquinol 8 + 0.00177318 NAD+ + 0.000432883 NADP+ + 0.179414 L-Phenylalanine + 0.214074 L-Proline + 0.000215957 Pyridoxal 5'-phosphate + 0.000215957 Riboflavin + 0.208977 L-Serine + 0.004201 Sulfate + 0.000215957 5,6,7,8-Tetrahydrofolate + 0.000215957 Thiamine diphosphate + 0.245675 L-Threonine + 0.0550478 L-Tryptophan + 0.133541 L-Tyrosine + 0.0968419 Undecaprenyl-diphospho-N-acetylmuramoyl-(N-acetylglucosamine)-L-ala-D-glu-meso-2,6-diaminopimeloyl-D-ala-D-ala + 0.139553 UTP + 0.409798 L-Valine + 0.000330231 Zinc → 52.2462 ADP + 52.2462 H+ + 52.242 Phosphate + 0.749462 Diphosphate  (cytosol)

5. 3 hydroxyacyl CoA dehydratase  3 hydroxydodecanoyl CoA (ECOAH5_2)
   (S)-3-Hydroxydodecanoyl-CoA ⇌ H2O + Trans Dodec 2 enoyl CoA  (cytosol)

6. 3 hydroxyacyl CoA dehydrogenase  acetoacetyl CoA (HACD1_2)
   Acetoacetyl-CoA + H+ + NADH ⇌ NAD+ + S 3 Hydroxybutyryl CoA  (cytosol)
   Genes: ACFER_RS07515 [WP_012938820_1]

7. 3 hydroxyacyl CoA dehydratase  3 hydroxybutanoyl CoA (ECOAH1_2)
   S 3 Hydroxybutyryl CoA ⇌ Crotonoyl-CoA + H2O  (cytosol)

8. IMP cyclohydrolase (ICH), EC 3.5.4.10
   5-Formamido-1-(5-phospho-D-ribosyl)imidazole-4-carboxamide → H2O + IMP  (cytosol)
   Genes: WP_012938625.1

9. Acetohydroxy acid isomeroreductase (KARA1i), EC 1.1.1.86
   (S)-2-Acetolactate + H+ + NADPH → (R)-2,3-Dihydroxy-3-methylbutanoate + NADP+  (cytosol)
   Genes: ilvC [WP_012937557_1]

10. NADH oxidase (NOX), EC 1.6.3.3
   H+ + NADH + O2 → Hydrogen peroxide + NAD+  (cytosol)
   Genes: ACFER_RS10155 [WP_012939313_1] and ACFER_RS10160 [WP_012939314_1]

11. Phosphoglycerate mutase (PGM_1), EC 5.4.2.12
   3-Phospho-D-glycerate ⇌ D-Glycerate 2-phosphate  (cytosol)
   Genes: gpmI [WP_012938306_1]

12. SCYSSL (SCYSSL_1)
   2 Reduced glutathione + S-Sulfo-L-cysteine ⇌ L-Cysteine + Oxidized glutathione + H+ + Sulfite  (cytosol)

13. O succinylhomoserine lyase  L cysteine (SHSL1_1)
   L-Cysteine + O-Succinyl-L-homoserine → H+ + Succinate + L Cystathionine  (cytosol)
   Genes: ACFER_RS08995 [WP_012939103_1]

14. Cystathionine g lyase (CYSTGL_1)
   H2O + L Cystathionine → 2-Oxobutanoate + L-Cysteine + Ammonium  (cytosol)
   Genes: ACFER_RS08995 [WP_012939103_1]

15. Ferredoxin : nadp reductase (FRNDPR2r_1)
   H+ + NADH + 2 NADP+ + Ferredoxin (reduced form 4:2) → NAD+ + 2 NADPH + Ferredoxin (oxidized form 4:2)  (cytosol)
   Genes: gltA [WP_041666216_1]

16. Pyruvate synthase (POR_2)
   CoA + Pyruvate + Ferredoxin (oxidized form 4:2) ⇌ Acetyl-CoA + CO2 + H+ + Ferredoxin (reduced form 4:2)  (cytosol)
   Genes: nifJ [WP_012937882_1]